superpathway of glycosphingolipids biosynthesis in an organism or community that the file does not name
Subsystem of rc_C_griseus (natJimenez/eukaryo_methods), a genome-scale metabolic model of an organism or community that the file does not name. It holds 3 reactions and 6 genes.
The model file names no subsystems; reactions are grouped by the subsystem or pathway that their identifiers have in BiGG, VMH, KEGG or MetaCyc, so a group may be only a fragment of its pathway.

reaction | equation | compartment | EC | gene rule | PMID
2.4.1.86_RXN: lactotriaosylceramide beta-1,3-galactosyltransferase;UDP-galactose:lactotriaosylceramide beta-1,3-galactosyltransferase | CPD-1101 + UDP-alpha-D-galactose → 13-BETA-D-GALACTOSYL-N-ACETYL-D-GLU + H+ + UDP | system | 2.4.1.86 | EGV99836.1 or EGW11225.1 or EGW12928.1 | -
2.4.1.79_RXN: globotriaosylceramide 3-beta-N-acetylgalactosaminyltransferase | UDP-N-acetyl-alpha-D-galactosamine + D-GALACTOSYL-14-D-GALACTOSYL-14-D- → N-ACETYL-D-GALACTOSAMINYL-13-D-GALACT + H+ + UDP | system | 2.4.1.79 | EGW02039.1 | -
2.4.1.88_RXN: globoside alpha-1,3-N-acetylgalactosaminyltransferase | UDP-N-acetyl-alpha-D-galactosamine + N-ACETYL-D-GALACTOSAMINYL-13-D-GALACT → FORSSMAN-HAPTEN + H+ + UDP | system | 2.4.1.88 | EGW10041.1 or EGW14229.1 | -

Genes: EGW10041.1, EGW14229.1, EGV99836.1, EGW11225.1, EGW12928.1, EGW02039.1